Cardiolipin Biosynthesis CL(10:0/20:0/i-21:0/a-25:0) (SMP0179034)

Organism: Homo sapiens
Category: Metabolite Pathway / Metabolic

Reactions among these elements:
1. Dihydroxyacetone phosphate + NADH => Glycerol 3-phosphate + NAD; enzyme: Glycerol-3-phosphate dehydrogenase [NAD(+)], cytoplasmic (GPD1)
2. Decanoyl-CoA + Glycerol 3-phosphate => Coenzyme A + LysoPA(10:0/0:0); enzyme: Glycerol-3-phosphate acyltransferase (GPAM), glycerol-3-phosphate acyltransferase
3. LysoPA(10:0/0:0) + Eicosanoyl-CoA => Coenzyme A + PA(10:0/20:0); enzyme: 1-Acyl-sn-glycerol-3-phosphate acyltransferase epsilon

Proteins:
Glycerol-3-phosphate dehydrogenase [NAD(+)], cytoplasmic (GPD1, P21695); 1-Acyl-sn-glycerol-3-phosphate acyltransferase epsilon (AGPAT5, Q9NUQ2); Phosphatidate cytidylyltransferase 2 (CDS2, O95674); CDP-diacylglycerol--glycerol-3-phosphate 3-phosphatidyltransferase, mitochondrial (PGS1, Q32NB8); Phosphatidylglycerophosphatase and protein-tyrosine phosphatase 1 (PTPMT1, Q8WUK0); Cardiolipin synthase (CRLS1, Q9UJA2); Glycerol-3-phosphate acyltransferase

Genes in the diagram:
GPAM

Metabolites:
CDP-DG(10:0/20:0); CDP-DG(i-21:0/a-25:0); Coenzyme A; Cytidine monophosphate; Cytidine triphosphate; Decanoyl-CoA; Dihydroxyacetone phosphate; Eicosanoyl-CoA; Glycerol 3-phosphate; Hydrogen Ion; LysoPA(10:0/0:0); NAD; NADH; PA(10:0/20:0); PG(16:0/16:0); PGP(10:0/20:0); Phosphate; Pyrophosphate; Water

Description:
Cardiolipin (CL) is an important component of the inner mitochondrial membrane where it constitutes about 20% of the total lipid composition. It is essential for the optimal function of numerous enzymes that are involved in mitochondrial energy metabolism (Wikipedia). Cardiolipin biosynthesis occurs mainly in the mitochondria, but there also exists an alternative synthesis route for CDP-diacylglycerol that takes place in the endoplasmic reticulum. This second route may supplement this pathway. All membrane-localized enzymes are coloured dark green in the image. First, dihydroxyacetone phosphate (or glycerone phosphate) from glycolysis is used by the cytosolic enzyme glycerol-3-phosphate dehydrogenase [NAD(+)] to synthesize sn-glycerol 3-phosphate. Second, the mitochondrial outer membrane enzyme glycerol-3-phosphate acyltransferase esterifies an acyl-group to the sn-1 position of sn-glycerol 3-phosphate to form 1-acyl-sn-glycerol 3-phosphate (lysophosphatidic acid or LPA). Third, the enzyme 1-acyl-sn-glycerol-3-phosphate acyltransferase converts LPA into phosphatidic acid (PA or 1,2-diacyl-sn-glycerol 3-phosphate) by esterifying an acyl-group to the sn-2 position of the glycerol backbone. PA is then transferred to the inner mitochondrial membrane to continue cardiolipin synthesis. Fourth, magnesium-dependent phosphatidate cytidylyltransferase catalyzes the conversion of PA into CDP-diacylglycerol. Fifth, CDP-diacylglycerol--glycerol-3-phosphate 3-phosphatidyltransferase synthesizes phosphatidylglycerophosphate (PGP). Sixth, phosphatidylglycerophosphatase and protein-tyrosine phosphatase dephosphorylates PGP to form phosphatidylglycerol (PG). Last, cardiolipin synthase catalyzes the synthesis of cardiolipin by transferring a phosphatidyl group from a second CDP-diacylglycerol to PG. It requires a divalent metal cation cofactor.

References:
PMID 16678169, PMID 21173190, PMID 22409430, PMID 16460752, PMID 24549054, PMID 7772607, PMID 14702039, PMID 17974005